C_difficile (behzadk/ParaGEM): Lysine biosynthesis
Organism: an organism or community that the file does not name
3 reactions and 2 genes.
The model file names no subsystems; reactions are grouped by the subsystem or pathway that their identifiers have in BiGG, VMH, KEGG or MetaCyc, so a group may be only a fragment of its pathway.

- Acetyl-CoA + H2O + 2,3,4,5-Tetrahydrodipicolinate => CoA + N-Acetyl-L-2-amino-6-oxopimelate in the cytosol. L-2,3,4,5-tetrahydrodipicolinate N2-acetyltransferase (EC 2.3.1.89), encoded by CAJ70125_1.
- L-Glutamate + N-Acetyl-L-2-amino-6-oxopimelate <=> 2-Oxoglutarate + N6-Acetyl-LL-2,6-diaminoheptanedioate in the cytosol. E N-acetyl-L,L-diaminopimelate aminotransferase (EC 2.6.1.-), no gene assigned.
- H2O + N6-Acetyl-LL-2,6-diaminoheptanedioate <=> LL-2,6-Diaminoheptanedioate + Acetate in the cytosol. N-acetyl-L,L-diaminopimelate deacetylase (EC 3.5.1.47), encoded by CAJ67358_1.

Genes: CAJ67358_1, CAJ70125_1